One subsystem of ecoli_but (nlarusstone/cf_fba), a genome-scale metabolic model of Escherichia coli str. K-12 substr. MG1655: 41 reactions and 15 genes.
The model file names no subsystems; reactions are grouped by the subsystem or pathway that their identifiers have in BiGG, VMH, KEGG or MetaCyc, so a group may be only a fragment of its pathway.

1. acetyl-CoA acyltransferase (hexadecanoyl-CoA), (r)
   3-Oxooctadecanoyl-CoA + Coenzyme A <=> Acetyl-CoA + Palmitoyl-CoA (n-C16:0CoA)  (cytoplasm)
   Genes: fadI or fadA

2. acetyl-CoA C-acetyltransferase, EC 2.3.1.9
   2 Acetyl-CoA <=> Acetoacetyl-CoA + Coenzyme A  (cytoplasm)
   Genes: atoB or fadI or fadA

3. 3-hydroxyacyl-CoA dehydrogenase (acetoacetyl-CoA), EC 1.1.1.35
   Acetoacetyl-CoA + H+ + Nicotinamide adenine dinucleotide - reduced <=> (S)-3-Hydroxybutanoyl-CoA + Nicotinamide adenine dinucleotide  (cytoplasm)
   Genes: fadB or fadJ

4. 3-hydroxyacyl-CoA dehydratase (3-hydroxybutanoyl-CoA), EC 4.2.1.150, 4.2.1.17, 4.2.1.55
   (S)-3-Hydroxybutanoyl-CoA <=> Crotonoyl-CoA + H2O  (cytoplasm)
   Genes: fadB or fadJ

5. acyl-CoA dehydrogenase (butanoyl-CoA), EC 1.3.3.6, 1.3.8.1, 1.3.8.7
   Butanoyl-CoA + Flavin adenine dinucleotide oxidized <=> Crotonoyl-CoA + Flavin adenine dinucleotide reduced  (cytoplasm)
   Genes: fadE

6. acetyl-CoA C-acyltransferase (butanoyl-CoA) (r), EC 2.3.1.16, 2.3.1.9
   Acetyl-CoA + Butanoyl-CoA <=> 3-Oxohexanoyl-CoA + Coenzyme A  (cytoplasm)
   Genes: fadI or fadA

7. 3-hydroxyacyl-CoA dehydrogenase (3-oxohexanoyl-CoA), EC 1.1.1.211, 1.1.1.35
   3-Oxohexanoyl-CoA + H+ + Nicotinamide adenine dinucleotide - reduced <=> (S)-3-Hydroxyhexanoyl-CoA + Nicotinamide adenine dinucleotide  (cytoplasm)
   Genes: fadB or fadJ

8. 3-hydroxyacyl-CoA dehydratase (3-hydroxyhexanoyl-CoA), EC 4.2.1.17, 4.2.1.74
   (S)-3-Hydroxyhexanoyl-CoA <=> H2O + trans-Hex-2-enoyl-CoA  (cytoplasm)
   Genes: fadB or fadJ

9. acyl-CoA dehydrogenase (hexanoyl-CoA), EC 1.3.99.3
   Flavin adenine dinucleotide oxidized + Hexanoyl-CoA (n-C6:0CoA) <=> Flavin adenine dinucleotide reduced + trans-Hex-2-enoyl-CoA  (cytoplasm)
   Genes: fadE

10. acetyl-CoA C-acyltransferase (hexanoyl-CoA) (r), EC 2.3.1.9
   Acetyl-CoA + Hexanoyl-CoA (n-C6:0CoA) <=> 3-Oxooctanoyl-CoA + Coenzyme A  (cytoplasm)
   Genes: fadI or fadA

11. 3-hydroxyacyl-CoA dehydrogenase (3-oxooctanoyl-CoA), EC 1.1.1.211, 1.1.1.35
   3-Oxooctanoyl-CoA + H+ + Nicotinamide adenine dinucleotide - reduced <=> (S)-3-Hydroxyoctanoyl-CoA + Nicotinamide adenine dinucleotide  (cytoplasm)
   Genes: fadB or fadJ

12. 3-hydroxyacyl-CoA dehydratase (3-hydroxyoctanoyl-CoA), EC 4.2.1.17, 4.2.1.74
   (S)-3-Hydroxyoctanoyl-CoA <=> H2O + trans-Oct-2-enoyl-CoA  (cytoplasm)
   Genes: fadB or fadJ

13. acyl-CoA dehydrogenase (octanoyl-CoA), EC 1.3.3.6, 1.3.8.7, 1.3.8.8
   Flavin adenine dinucleotide oxidized + Octanoyl-CoA (n-C8:0CoA) <=> Flavin adenine dinucleotide reduced + trans-Oct-2-enoyl-CoA  (cytoplasm)
   Genes: fadE

14. acetyl-CoA C-acyltransferase (octanoyl-CoA) (r), EC 2.3.1.16, 2.3.1.9
   Acetyl-CoA + Octanoyl-CoA (n-C8:0CoA) <=> 3-Oxodecanoyl-CoA + Coenzyme A  (cytoplasm)
   Genes: fadI or fadA

15. 3-hydroxyacyl-CoA dehydrogenase (3-oxodecanoyl-CoA), EC 1.1.1.211, 1.1.1.35
   3-Oxodecanoyl-CoA + H+ + Nicotinamide adenine dinucleotide - reduced <=> (S)-3-Hydroxydecanoyl-CoA + Nicotinamide adenine dinucleotide  (cytoplasm)
   Genes: fadB or fadJ

16. 3-hydroxyacyl-CoA dehydratase (3-hydroxydecanoyl-CoA), EC 4.2.1.17, 4.2.1.74
   (S)-3-Hydroxydecanoyl-CoA <=> trans-Dec-2-enoyl-CoA + H2O  (cytoplasm)
   Genes: fadB or fadJ

17. acyl-CoA dehydrogenase (decanoyl-CoA), EC 1.3.99.3
   Decanoyl-CoA (n-C10:0CoA) + Flavin adenine dinucleotide oxidized <=> trans-Dec-2-enoyl-CoA + Flavin adenine dinucleotide reduced  (cytoplasm)
   Genes: fadE

18. acetyl-CoA C-acyltransferase (decanoyl-CoA) (r), EC 2.3.1.9
   Acetyl-CoA + Decanoyl-CoA (n-C10:0CoA) <=> 3-Oxododecanoyl-CoA + Coenzyme A  (cytoplasm)
   Genes: fadI or fadA

19. 3-hydroxyacyl-CoA dehydrogenase (3-oxododecanoyl-CoA), EC 1.1.1.211, 1.1.1.35
   3-Oxododecanoyl-CoA + H+ + Nicotinamide adenine dinucleotide - reduced <=> (S)-3-Hydroxydodecanoyl-CoA + Nicotinamide adenine dinucleotide  (cytoplasm)
   Genes: fadB or fadJ

20. 3-hydroxyacyl-CoA dehydratase (3-hydroxydodecanoyl-CoA), EC 4.2.1.17, 4.2.1.74
   (S)-3-Hydroxydodecanoyl-CoA <=> trans-Dodec-2-enoyl-CoA + H2O  (cytoplasm)
   Genes: fadB or fadJ

21. acyl-CoA dehydrogenase (dodecanoyl-CoA), EC 1.3.3.6, 1.3.8.7, 1.3.8.8
   Dodecanoyl-CoA (n-C12:0CoA) + Flavin adenine dinucleotide oxidized <=> trans-Dodec-2-enoyl-CoA + Flavin adenine dinucleotide reduced  (cytoplasm)
   Genes: fadE

22. acetyl-CoA C-acyltransferase (dodecanoyl-CoA) (r), EC 2.3.1.16, 2.3.1.9
   Acetyl-CoA + Dodecanoyl-CoA (n-C12:0CoA) <=> 3-Oxotetradecanoyl-CoA + Coenzyme A  (cytoplasm)
   Genes: fadI or fadA

23. 3-hydroxyacyl-CoA dehydrogenase (3-oxotetradecanoyl-CoA), EC 1.1.1.211, 1.1.1.35
   3-Oxotetradecanoyl-CoA + H+ + Nicotinamide adenine dinucleotide - reduced <=> (S)-3-Hydroxytetradecanoyl-CoA + Nicotinamide adenine dinucleotide  (cytoplasm)
   Genes: fadB or fadJ

24. 3-hydroxyacyl-CoA dehydratase (3-hydroxytetradecanoyl-CoA), EC 4.2.1.17, 4.2.1.74
   (S)-3-Hydroxytetradecanoyl-CoA <=> H2O + trans-Tetradec-2-enoyl-CoA  (cytoplasm)
   Genes: fadB or fadJ

25. acyl-CoA dehydrogenase (tetradecanoyl-CoA), EC 1.3.3.6, 1.3.8.7, 1.3.8.8
   Flavin adenine dinucleotide oxidized + Tetradecanoyl-CoA (n-C14:0CoA) <=> Flavin adenine dinucleotide reduced + trans-Tetradec-2-enoyl-CoA  (cytoplasm)
   Genes: fadE

26. 3-cis-2-trans-enoyl-CoA isomerase, EC 5.3.3.8
   Tetradecenoyl-CoA (n-C14:1CoA) <=> trans-Tetradec-2-enoyl-CoA  (cytoplasm)
   Genes: fadB

27. acetyl-CoA C-acyltransferase (tetradecanoyl-CoA) (r), EC 2.3.1.155, 2.3.1.16, 2.3.1.9
   Acetyl-CoA + Tetradecanoyl-CoA (n-C14:0CoA) <=> 3-Oxohexadecanoyl-CoA + Coenzyme A  (cytoplasm)
   Genes: fadI or fadA

28. 3-hydroxyacyl-CoA dehydrogenase (3-oxohexadecanoyl-CoA), EC 1.1.1.211, 1.1.1.35
   3-Oxohexadecanoyl-CoA + H+ + Nicotinamide adenine dinucleotide - reduced <=> (S)-3-Hydroxyhexadecanoyl-CoA + Nicotinamide adenine dinucleotide  (cytoplasm)
   Genes: fadB or fadJ

29. 3-hydroxyacyl-CoA dehydratase (3-hydroxyhexadecanoyl-CoA), EC 4.2.1.17, 4.2.1.74
   (S)-3-Hydroxyhexadecanoyl-CoA <=> H2O + trans-Hexadec-2-enoyl-CoA  (cytoplasm)
   Genes: fadB or fadJ

30. acyl-CoA dehydrogenase (hexadecanoyl-CoA), EC 1.3.3.6, 1.3.8.7, 1.3.8.8
   Flavin adenine dinucleotide oxidized + Palmitoyl-CoA (n-C16:0CoA) <=> Flavin adenine dinucleotide reduced + trans-Hexadec-2-enoyl-CoA  (cytoplasm)
   Genes: fadE

31. 3-cis-2-trans-enoyl-CoA isomerase, EC 5.3.3.8
   Hexadecenoyl-CoA (n-C16:1CoA) <=> trans-Hexadec-2-enoyl-CoA  (cytoplasm)
   Genes: fadB

32. acetyl-CoA carboxylase, EC 6.4.1.2
   Acetyl-CoA + ATP + Bicarbonate => ADP + H+ + Malonyl-CoA + Phosphate  (cytoplasm)
   Genes: accA and accD and accB and accC

33. Malonyl-CoA-ACP transacylase, EC 2.3.1.-, 2.3.1.0, 2.3.1.39
   acyl carrier protein + Malonyl-CoA <=> Coenzyme A + Malonyl-[acyl-carrier protein]  (cytoplasm)
   Genes: acpP and fabD

34. beta-ketoacyl-ACP synthase, EC 2.3.1.-, 2.3.1.179, 2.3.1.180
   Acetyl-ACP + H+ + Malonyl-[acyl-carrier protein] => acyl carrier protein + Acetoacetyl-ACP + CO2  (cytoplasm)
   Genes: fabB or fabF

35. Acetyl-CoA ACP transacylase, EC 2.3.1.-, 2.3.1.179, 2.3.1.180
   acyl carrier protein + Acetyl-CoA <=> Acetyl-ACP + Coenzyme A  (cytoplasm)
   Genes: acpP and fabH

36. beta-ketoacyl-ACP synthase (2), EC 2.3.1.180
   Acetyl-CoA + H+ + Malonyl-[acyl-carrier protein] => Acetoacetyl-ACP + CO2 + Coenzyme A  (cytoplasm)
   Genes: fabH

37. Malonyl-ACP decarboxylase, EC 2.3.1, 4.1.1.87
   H+ + Malonyl-[acyl-carrier protein] => Acetyl-ACP + CO2  (cytoplasm)
   Genes: fabB

38. acyl-CoA dehydrogenase (octadecanoyl-CoA)
   Flavin adenine dinucleotide oxidized + Stearoyl-CoA (n-C18:0CoA) <=> Flavin adenine dinucleotide reduced + trans-Octadec-2-enoyl-CoA  (cytoplasm)
   Genes: fadE

39. 3-cis-2-trans-enoyl-CoA isomerase, EC 5.3.3.8
   Octadecenoyl-CoA (n-C18:1CoA) <=> trans-Octadec-2-enoyl-CoA  (cytoplasm)
   Genes: fadB

40. 3-hydroxyacyl-CoA dehydratase (3-hydroxyoctadecanoyl-CoA), EC 4.2.1.134, 4.2.1.17
   (S)-3-Hydroxyoctadecanoyl-CoA <=> H2O + trans-Octadec-2-enoyl-CoA  (cytoplasm)
   Genes: fadB or fadJ

41. 3-hydroxyacyl-CoA dehydrogenase (3-oxooctadecanoyl-CoA), peroxisomal, EC 1.1.1.35
   3-Oxooctadecanoyl-CoA + H+ + Nicotinamide adenine dinucleotide - reduced <=> (S)-3-Hydroxyoctadecanoyl-CoA + Nicotinamide adenine dinucleotide  (cytoplasm)
   Genes: fadB or fadJ

Genes: atoB, fadI, fadA, accA, accD, accB, accC, fadE, acpP, fabH, fadB, fadJ, fabB, fabF, fabD

Subsystem: Membrane Lipid Metabolism